Pathway: Metabolic pathways - Latimeria chalumnae (coelacanth) (part 9 of 13)
KEGG pathway lcm01100
Organism: Latimeria chalumnae (coelacanth) (Eukaryotes > Animals > Fishes > Coelacanthiformes)
Genes are placed on KEGG's reference pathway by orthology. The organism may not use every step.

[Further reactions]
  CMP <=> Cytidine. CMP + H2O <=> Cytidine + Orthophosphate (R00511, EC 3.1.3.5, 3.1.3.91). Catalysed by 5'-nucleotidase: NT5M; 5'-nucleotidase: NT5E; 7-methylguanosine nucleotidase: NT5C3B (102363786), NT5C3A (102366710).
  Cytidine <=> Uridine. Cytidine + H2O <=> Uridine + Ammonia (R01878, EC 3.5.4.5). Catalysed by cytidine deaminase: CDAA (102362995).
  Malonate <=> Malonyl-CoA. ATP + Malonate + CoA <=> AMP + Diphosphate + Malonyl-CoA (R12300, EC 6.2.1.76, 6.2.1.-). Catalysed by malonyl-CoA/methylmalonyl-CoA synthetase: ACSF3.
  Uracil <=> Pseudouridine 5'-phosphate. Uracil + D-Ribose 5-phosphate <=> Pseudouridine 5'-phosphate + H2O (R01055, EC 4.2.1.70). Catalysed by pseudouridylate synthase / pseudouridine kinase: ZGC:136858 (102365846).
  CMP <=> Cytidine. ATP + Cytidine <=> ADP + CMP (R00513, EC 2.7.1.48). Catalysed by uridine kinase: UCK2A (102350179), SI:CH211-243J20.2 (102352407), UCK1 (102357591), UCKL1B (102361936).
  CMP <=> Cytidine. UTP + Cytidine <=> UDP + CMP (R00516). Catalysed by uridine kinase: UCK2A, SI:CH211-243J20.2, UCK1, UCKL1B.
  CMP <=> Cytidine. GTP + Cytidine <=> GDP + CMP (R00517, EC 2.7.1.48). Catalysed by uridine kinase: UCK2A, SI:CH211-243J20.2, UCK1, UCKL1B.
  CMP <=> Cytidine. dATP + Cytidine <=> dADP + CMP (R01548). Catalysed by uridine kinase: UCK2A, SI:CH211-243J20.2, UCK1, UCKL1B.
  CMP <=> Cytidine. dGTP + Cytidine <=> dGDP + CMP (R02091). Catalysed by uridine kinase: UCK2A, SI:CH211-243J20.2, UCK1, UCKL1B.
  CMP <=> Cytidine. dCTP + Cytidine <=> dCDP + CMP (R02371). Catalysed by uridine kinase: UCK2A, SI:CH211-243J20.2, UCK1, UCKL1B.
  CMP <=> Cytidine. dUTP + Cytidine <=> dUDP + CMP (R02372). Catalysed by uridine kinase: UCK2A, SI:CH211-243J20.2, UCK1, UCKL1B.
  CTP <=> CDP. CTP + H2O <=> CDP + Orthophosphate (R00569, EC 3.6.1.5). Catalysed by apyrase: ENTPD3, ENTPD8, ENTPD1.
  CDP <=> CMP. ATP + CMP <=> ADP + CDP (R00512, EC 2.7.4.14). Catalysed by UMP-CMP kinase: CMPK1; UMP-CMP kinase 2, mitochondrial: CMPK2.
  CDP <=> CMP. CDP + H2O <=> CMP + Orthophosphate (R00514, EC 3.6.1.5). Catalysed by apyrase: ENTPD3, ENTPD8, ENTPD1.
  dCTP <=> dCMP. dCTP + H2O <=> dCMP + Diphosphate (R01668, EC 3.6.1.12). Catalysed by dCTP diphosphatase: DCTPP1 (102360709).
  UTP <=> UDP. UTP + H2O <=> UDP + Orthophosphate (R00159, EC 3.6.1.5). Catalysed by apyrase: ENTPD3, ENTPD8, ENTPD1.
  dUDP <=> dUMP. ATP + dUMP <=> ADP + dUDP (R02098, EC 2.7.4.9). Catalysed by dTMP kinase: DTYMK.
  dUMP <=> dCMP. dCMP + H2O <=> dUMP + Ammonia (R01663, EC 3.5.4.12). Catalysed by dCMP deaminase: DCTD (102362999).
  L-Lysine + Biotin <=> Biocytin. Biocytin + H2O <=> Biotin + L-Lysine (R01077, EC 3.5.1.12). Catalysed by biotinidase: 102358398, BTD (102358664).
  D-Proline <=> 1-Pyrroline-2-carboxylate. D-Proline + Oxygen <=> 1-Pyrroline-2-carboxylate + Hydrogen peroxide (R02894, EC 1.4.3.3). Catalysed by D-amino-acid oxidase: DAO.
  Cadaverine <=> 5-Aminopentanal. Cadaverine + H2O + Oxygen <=> 5-Aminopentanal + Ammonia + Hydrogen peroxide (R06740, EC 1.4.3.21). Catalysed by primary-amine oxidase: 102347278, 102366117, AOC3 (102366363).
  (S)-2,3,4,5-Tetrahydropyridine-2-carboxylate <=> L-Pipecolate. L-Pipecolate + Oxygen <=> (S)-2,3,4,5-Tetrahydropyridine-2-carboxylate + Hydrogen peroxide (R02204, EC 1.5.3.7). Catalysed by sarcosine oxidase / L-pipecolate oxidase: PIPOX.
  L-Serine <=> D-Serine (R00589, EC 5.1.1.18). Catalysed by serine racemase: SRR (102360714).
  L-Serine <=> Dehydroalanine. L-Serine <=> Dehydroalanine + H2O (R00590, EC 4.3.1.17). Catalysed by L-serine/L-threonine ammonia-lyase: SDSL.
  L-Serine <=> L-Cysteine. L-Serine + Hydrogen sulfide <=> L-Cysteine + H2O (R00891, EC 4.2.1.22). Catalysed by cystathionine beta-synthase: CBS.
  L-Serine <=> 5,10-Methylenetetrahydromethanopterin. L-Serine + 5,6,7,8-Tetrahydromethanopterin <=> 5,10-Methylenetetrahydromethanopterin + Glycine + H2O (R09099, EC 2.1.2.1). Catalysed by glycine hydroxymethyltransferase: SHMT1, SHMT2.
  Chitin <=> N-Acetyl-D-glucosamine. Chitin + H2O <=> N-Acetyl-D-glucosamine + Chitin (R01206, EC 3.2.1.14). Catalysed by chitinase: 102365725.
  N-Acetyl-D-glucosamine <=> N-Acetyl-D-mannosamine (R01207, EC 5.1.3.8). Catalysed by N-acylglucosamine 2-epimerase: RENBP (102364490).
  Chitin <=> Chitobiose. Chitin + H2O <=> Chitobiose + Chitin (R02334, EC 3.2.1.14). Catalysed by chitinase: 102365725.
  Chitobiose <=> N-Acetyl-D-glucosamine. Chitobiose + H2O <=> 2 N-Acetyl-D-glucosamine (R00022, EC 3.2.1.52). Catalysed by hexosaminidase: HEXB.
  Uroporphyrinogen I <=> Coproporphyrinogen I. Uroporphyrinogen I <=> Coproporphyrinogen I + 4 CO2 (R04972, EC 4.1.1.37). Catalysed by uroporphyrinogen decarboxylase: UROD.
  Heme <=> Biliverdin. Heme + 3 [Reduced NADPH---hemoprotein reductase] + 3 Oxygen <=> Biliverdin + CO + Fe2+ + 3 [Oxidized NADPH---hemoprotein reductase] + 3 H2O (R00311, EC 1.14.14.18). Catalysed by heme oxygenase 1: HMOX1 (102354266); heme oxygenase 2: HMOX2B (102360501).
  Heme <=> Cytochrome c. Cytochrome c <=> Apocytochrome c + Heme (R02480, EC 4.4.1.17). Catalysed by cytochrome c heme-lyase: 102361996.
  Heme <=> Heme O. Heme + H2O + trans,trans-Farnesyl diphosphate <=> Heme O + Diphosphate (R07411, EC 2.5.1.141). Catalysed by heme o synthase: COX10 (102360192).
  Heme O <=> Heme A. Heme O + H2O + 2 Acceptor <=> Heme A + 2 Reduced acceptor (R07412, EC 1.17.99.9). Catalysed by heme a synthase: COX15 (102358857).
  L-Proline <=> Hydroxyproline. L-Proline + 2-Oxoglutarate + Oxygen <=> Hydroxyproline + Succinate + CO2 (R01252, EC 1.14.11.2). Catalysed by prolyl 4-hydroxylase: P4HA2 (102346232), P4HA3 (102360424), P4HA1A (102363342).
  Hydroxyproline <=> L-1-Pyrroline-3-hydroxy-5-carboxylate. Hydroxyproline + NAD+ <=> L-1-Pyrroline-3-hydroxy-5-carboxylate + NADH + H+ (R03291, EC 1.5.1.2). Catalysed by pyrroline-5-carboxylate reductase: PYCR3.
  Hydroxyproline <=> L-1-Pyrroline-3-hydroxy-5-carboxylate. Hydroxyproline + NADP+ <=> L-1-Pyrroline-3-hydroxy-5-carboxylate + NADPH + H+ (R03293, EC 1.5.1.2). Catalysed by pyrroline-5-carboxylate reductase: PYCR3.
  Hydroxyproline <=> L-1-Pyrroline-3-hydroxy-5-carboxylate. Hydroxyproline + Quinone <=> L-1-Pyrroline-3-hydroxy-5-carboxylate + Hydroquinone (R03295, EC 1.5.5.3). Catalysed by hydroxyproline dehydrogenase: PRODH2 (102354203).
  alpha-D-Ribose 1-phosphate <=> D-Ribose 5-phosphate (R01057, EC 5.4.2.2, 5.4.2.7). Catalysed by phosphoglucomutase: PGM1; phosphoglucomutase / phosphopentomutase: PGM2.
  UMP <=> UTP. UTP + H2O <=> UMP + Diphosphate (R00662, EC 3.6.1.9, 3.6.1.-). Catalysed by ectonucleotide pyrophosphatase/phosphodiesterase family member 1/3: ENPP3, ENPP1; putative bifunctional nucleoside triphosphate pyrophosphatase / methyltransferase: ASMTL.
  UMP <=> Uridine. UMP + H2O <=> Uridine + Orthophosphate (R00963, EC 3.1.3.5). Catalysed by 5'-nucleotidase: NT5M; 5'-nucleotidase: NT5E.
  UMP <=> Uridine. UTP + Uridine <=> UDP + UMP (R00967). Catalysed by uridine kinase: UCK2A, SI:CH211-243J20.2, UCK1, UCKL1B.
  UMP <=> Uridine. GTP + Uridine <=> GDP + UMP (R00968, EC 2.7.1.48). Catalysed by uridine kinase: UCK2A, SI:CH211-243J20.2, UCK1, UCKL1B.
  UMP <=> Uridine. ITP + Uridine <=> IDP + UMP (R00970). Catalysed by uridine kinase: UCK2A, SI:CH211-243J20.2, UCK1, UCKL1B.
  UMP <=> Uridine. dGTP + Uridine <=> dGDP + UMP (R01880). Catalysed by uridine kinase: UCK2A, SI:CH211-243J20.2, UCK1, UCKL1B.
  UMP <=> Uridine. dTTP + Uridine <=> dTDP + UMP (R02097). Catalysed by uridine kinase: UCK2A, SI:CH211-243J20.2, UCK1, UCKL1B.
  UMP <=> Uridine. dCTP + Uridine <=> dCDP + UMP (R02327). Catalysed by uridine kinase: UCK2A, SI:CH211-243J20.2, UCK1, UCKL1B.
  UMP <=> Uridine. dUTP + Uridine <=> dUDP + UMP (R02332). Catalysed by uridine kinase: UCK2A, SI:CH211-243J20.2, UCK1, UCKL1B.
  Riboflavin <=> FMN. FMN + H2O <=> Riboflavin + Orthophosphate (R00548, EC 3.1.3.2). Catalysed by tartrate-resistant acid phosphatase type 5: ACP5A (102355728); low molecular weight phosphotyrosine protein phosphatase: ACP1; lysosomal acid phosphatase: ACP2 (102349502).
  FAD <=> FMN. FAD + H2O <=> AMP + FMN (R00160, EC 3.6.1.9). Catalysed by ectonucleotide pyrophosphatase/phosphodiesterase family member 1/3: ENPP3, ENPP1.
  Thiamin diphosphate <=> Thiamin monophosphate. Thiamin diphosphate + H2O <=> Thiamin monophosphate + Orthophosphate (R00615, EC 3.6.1.15). Catalysed by nucleoside-triphosphatase: NTPCR.
  Thiamin diphosphate <=> Thiamin triphosphate. Thiamin triphosphate + H2O <=> Thiamin diphosphate + Orthophosphate (R00618, EC 3.6.1.28). Catalysed by thiamine-triphosphatase: THTPA (102354355).
  Thiamin diphosphate <=> Thiamin triphosphate. Thiamin diphosphate + ADP <=> Thiamin triphosphate + AMP (R11319, EC 2.7.4.3). Catalysed by adenylate kinase: AK5, AK2, 102360767, AK4, AK1, AK7B, AK8, 106704948.
  1-Phosphatidyl-D-myo-inositol <=> Inositol 1-phosphate. 1-Phosphatidyl-D-myo-inositol + H2O <=> Inositol 1-phosphate + 1,2-Diacyl-sn-glycerol (R03332, EC 3.1.4.11). Catalysed by phosphatidylinositol phospholipase C, gamma-1: 102352804, PLCG1; phosphatidylinositol phospholipase C, delta: PLCD1, PLCD3, 102349822, PLCD4A; phosphatidylinositol phospholipase C, beta: PLCB1, PLCB4A, PLCB2, PLCB3; phosphatidylinositol phospholipase C, gamma-2: PLCG2; phosphatidylinositol phospholipase C, epsilon: PLCE1; phosphatidylinositol phospholipase C, zeta: 102347584; phosphatidylinositol phospholipase C, eta: PLCH1, PLCH2A.
  Inositol 1-phosphate <=> myo-Inositol. Inositol 1-phosphate + H2O <=> myo-Inositol + Orthophosphate (R01185, EC 3.1.3.25). Catalysed by myo-inositol-1(or 4)-monophosphatase: IMPA2, IMPA1.
  myo-Inositol + CDP-diacylglycerol <=> 1-Phosphatidyl-D-myo-inositol. CDP-diacylglycerol + myo-Inositol <=> CMP + 1-Phosphatidyl-D-myo-inositol (R01802, EC 2.7.8.11). Catalysed by CDP-diacylglycerol--inositol 3-phosphatidyltransferase: CDIPT (102356375).
  1-Phosphatidyl-D-myo-inositol <=> 1-Phosphatidyl-1D-myo-inositol 3-phosphate. ATP + 1-Phosphatidyl-D-myo-inositol <=> ADP + 1-Phosphatidyl-1D-myo-inositol 3-phosphate (R03362, EC 2.7.1.137, 2.7.1.154). Catalysed by phosphatidylinositol 3-kinase: PIK3C3 (102353717); phosphatidylinositol-4-phosphate 3-kinase: PIK3C2A (102346693), PIK3C2G (102347853), PIK3C2B (102365794).
  1-Phosphatidyl-D-myo-inositol <=> 1-Phosphatidyl-1D-myo-inositol 3-phosphate. 1-Phosphatidyl-1D-myo-inositol 3-phosphate + H2O <=> 1-Phosphatidyl-D-myo-inositol + Orthophosphate (R03363, EC 3.1.3.64, 3.1.3.67). Catalysed by myotubularin: MTM1 (102351041); phosphatidylinositol-3,4,5-trisphosphate 3-phosphatase and dual-specificity protein phosphatase PTEN: PTENB (102348548).
  1-Phosphatidyl-D-myo-inositol <=> 1-Phosphatidyl-1D-myo-inositol 4-phosphate. 1-Phosphatidyl-1D-myo-inositol 4-phosphate + H2O <=> 1-Phosphatidyl-D-myo-inositol + Orthophosphate (R11680, EC 3.1.3.-). Catalysed by phosphatidylinositol 4-phosphatase: 102366399; phosphatidylinositol 4-phosphatase: INPP5F (102347000), 102362511.
  1-Phosphatidyl-1D-myo-inositol 4-phosphate <=> 1-Phosphatidyl-D-myo-inositol 4,5-bisphosphate. 1-Phosphatidyl-D-myo-inositol 4,5-bisphosphate + H2O <=> 1-Phosphatidyl-1D-myo-inositol 4-phosphate + Orthophosphate (R04404, EC 3.1.3.36). Catalysed by inositol polyphosphate 5-phosphatase INPP5B/F: OCRL (102349621), INPP5B (102364570); inositol polyphosphate 5-phosphatase INPP5E: INPP5E (102357566); synaptojanin: SYNJ2 (102361906), SYNJ1 (102367670).
  1-Phosphatidyl-1D-myo-inositol 4-phosphate <=> 1-Phosphatidyl-1D-myo-inositol 3,4-bisphosphate. ATP + 1-Phosphatidyl-1D-myo-inositol 4-phosphate <=> ADP + 1-Phosphatidyl-1D-myo-inositol 3,4-bisphosphate (R05795, EC 2.7.1.154). Catalysed by phosphatidylinositol-4-phosphate 3-kinase: PIK3C2A, PIK3C2G, PIK3C2B.
  1-Phosphatidyl-1D-myo-inositol 3,4-bisphosphate <=> 1-Phosphatidyl-1D-myo-inositol 3-phosphate. 1-Phosphatidyl-1D-myo-inositol 3,4-bisphosphate + H2O <=> 1-Phosphatidyl-1D-myo-inositol 3-phosphate + Orthophosphate (R07299, EC 3.1.3.66). Catalysed by inositol polyphosphate-4-phosphatase: INPP4B, INPP4AA.
  (GlcN)1 (Ino-P)1 <=> 6-(alpha-D-glucosaminyl)-1D-myo-inositol. G00144 + H2O <=> 6-(alpha-D-glucosaminyl)-1D-myo-inositol + Phosphatidate (R06623, EC 3.1.4.50). Catalysed by glycosylphosphatidylinositol phospholipase D: GPLD1 (102345190).
  (GlcN)1 (Ino(acyl)-P)1 (Man)3 (EtN)1 (P)1 <=> (GlcN)1 (Ino(acyl)-P)1 (Man)4 (EtN)1 (P)1. Dolichyl phosphate D-mannose + G00149 <=> Dolichyl phosphate + G00140 (R07129, EC 2.4.1.-). Catalysed by GPI mannosyltransferase 4: PIGZ (102362455).
  (GlcN)1 (Ino(acyl)-P)1 (Man)4 (EtN)1 (P)1 <=> (GlcN)1 (Ino(acyl)-P)1 (Man)4 (EtN)2 (P)2. Phosphatidylethanolamine + G00140 <=> 1,2-Diacyl-sn-glycerol + G00141 (R05923, EC 2.7.-.-). Catalysed by GPI ethanolamine phosphate transferase 2/3 subunit F: PIGF; GPI ethanolamine phosphate transferase 3 subunit O: PIGO.
  (GlcN)1 (Ino(acyl)-P)1 (Man)4 (EtN)2 (P)2 <=> (GlcN)1 (Ino(acyl)-P)1 (Man)4 (EtN)3 (P)3. Phosphatidylethanolamine + G00141 <=> 1,2-Diacyl-sn-glycerol + G00151 (R05924, EC 2.7.-.-). Catalysed by GPI ethanolamine phosphate transferase 2/3 subunit F: PIGF; ethanolamine phosphate transferase 2 subunit G: PIGG.
  Menaquinone <=> Menaquinol. Menaquinone + H+ + NADH <=> Menaquinol + NAD+ (R02964, EC 1.6.5.2). Catalysed by NAD(P)H dehydrogenase (quinone): NQO1 (102351713).
  2-Polyprenyl-6-methoxyphenol <=> 2-Polyprenyl-6-methoxy-1,4-benzoquinone. 2-Polyprenyl-6-methoxyphenol + Oxygen <=> 2-Polyprenyl-6-methoxy-1,4-benzoquinone + H2O (R08773, EC 1.14.13.-). Catalysed by 4-hydroxy-3-polyprenylbenzoate 5-hydroxylase / 2-methoxy-6-polyprenylphenol 4-hydroxylase: COQ6.
  2-Polyprenyl-6-methoxy-1,4-benzoquinone <=> 2-Polyprenyl-3-methyl-6-methoxy-1,4-benzoquinone. 2-Polyprenyl-6-methoxy-1,4-benzoquinone + S-Adenosyl-L-methionine <=> 2-Polyprenyl-3-methyl-6-methoxy-1,4-benzoquinone + S-Adenosyl-L-homocysteine (R08774). Catalysed by 2-methoxy-6-polyprenyl-1,4-benzoquinol methylase: COQ5.
  2-Polyprenyl-3-methyl-6-methoxy-1,4-benzoquinone <=> 2-Polyprenyl-3-methyl-5-hydroxy-6-methoxy-1,4-benzoquinone. 2-Polyprenyl-3-methyl-6-methoxy-1,4-benzoquinone + Reduced acceptor + Oxygen <=> 2-Polyprenyl-3-methyl-5-hydroxy-6-methoxy-1,4-benzoquinone + Acceptor + H2O (R08775, EC 1.14.13.-). Catalysed by 3-demethoxyubiquinol 3-hydroxylase: COQ7.
  L-Homocysteine <=> L-Methionine. S-Methyl-L-methionine + L-Homocysteine <=> 2 L-Methionine (R11063, EC 2.1.1.10). Catalysed by homocysteine S-methyltransferase: ZGC:172121 (102347529).
  UDP-glucose <=> D-Glucose 1-phosphate. UDP-glucose + H2O <=> UMP + D-Glucose 1-phosphate (R00287, EC 3.6.1.9). Catalysed by ectonucleotide pyrophosphatase/phosphodiesterase family member 1/3: ENPP3, ENPP1.
  Sucrose <=> D-Glucose + D-Fructose. Sucrose + H2O <=> D-Fructose + D-Glucose (R00801, EC 3.2.1.20). Catalysed by maltase-glucoamylase: SI; lysosomal alpha-glucosidase: GAA (102355272), GAA2 (102366792); neutral alpha-glucosidase C: GANC (102361138).
  D-Glucose 1-phosphate <=> alpha-D-Glucose 1,6-bisphosphate. 3-Phospho-D-glyceroyl phosphate + D-Glucose 1-phosphate <=> 3-Phospho-D-glycerate + alpha-D-Glucose 1,6-bisphosphate (R01660, EC 2.7.1.106). Catalysed by glucose-1,6-bisphosphate synthase: PGM2L1 (102358109).
  alpha,alpha-Trehalose <=> D-Glucose. alpha,alpha-Trehalose + H2O <=> 2 D-Glucose (R00010, EC 3.2.1.28). Catalysed by alpha,alpha-trehalase: TREH (102362991).
  Cellobiose <=> D-Glucose. Cellobiose + H2O <=> 2 D-Glucose (R00306, EC 3.2.1.21). Catalysed by beta-glucosidase: GBA3.
  Cellodextrin <=> Cellobiose. Cellodextrin + (n-2) H2O <=> (n-2) D-Glucose + Cellobiose (R02887, EC 3.2.1.21). Catalysed by beta-glucosidase: GBA3.
  beta-D-Glucoside <=> D-Glucose. beta-D-Glucoside + H2O <=> D-Glucose + ROH (R03527, EC 3.2.1.21). Catalysed by beta-glucosidase: GBA3.
  UDP-glucuronate <=> D-Glucuronate. UDP-glucuronate + H2O <=> UDP + D-Glucuronate (R08615, EC 2.4.1.17). Catalysed by glucuronosyltransferase: 102346260, 102355099, 102355362, UGT1A1.
  D-Glucuronolactone <=> D-Glucarate. D-Glucuronolactone + NAD+ + 2 H2O <=> D-Glucarate + NADH + H+ (R02957, EC 1.2.1.3). Catalysed by aldehyde dehydrogenase (NAD+): ALDH3A2B, ALDH1B1, ALDH16A1, ALDH2; aldehyde dehydrogenase family 9 member A1: ALDH9A1A.1; aldehyde dehydrogenase family 7 member A1: ALDH7A1.
  L-Arabitol <=> L-Arabinose. L-Arabitol + NAD+ <=> L-Arabinose + NADH + H+ (R01758, EC 1.1.1.21). Catalysed by aldehyde reductase: AKR1B1 (102361295).
  L-Arabitol <=> L-Arabinose. L-Arabitol + NADP+ <=> L-Arabinose + NADPH + H+ (R01759, EC 1.1.1.21). Catalysed by aldehyde reductase: AKR1B1.
  (GlcNAc)3 (Man)3 (Asn)1 <=> (GlcNAc)3 (LFuc)1 (Man)3 (Asn)1. GDP-L-fucose + G00014 <=> GDP + G10770 (R09319, EC 2.4.1.68). Catalysed by glycoprotein 6-alpha-L-fucosyltransferase: FUT8.
  (Gal)1 (GlcNAc)3 (LFuc)1 (Man)3 (Asn)1 <=> (Gal)1 (GlcNAc)2 (LFuc)1 (Man)3 (Asn)1. G13057 + H2O <=> N-Acetyl-D-glucosamine + G13058 (R09323, EC 3.2.1.52). Catalysed by hexosaminidase: ZGC:113333 (102345129), HEXD (102347994).
  Indole-3-acetaldehyde <=> Indole-3-acetate. Indole-3-acetaldehyde + NAD+ + H2O <=> Indole-3-acetate + NADH + H+ (R02678, EC 1.2.1.3). Catalysed by aldehyde dehydrogenase (NAD+): ALDH3A2B, ALDH1B1, ALDH16A1, ALDH2; aldehyde dehydrogenase family 9 member A1: ALDH9A1A.1; aldehyde dehydrogenase family 7 member A1: ALDH7A1.
  L-Tryptophan <=> Indolepyruvate. L-Tryptophan + H2O + Oxygen <=> Indolepyruvate + Ammonia + Hydrogen peroxide (R00677, EC 1.4.3.2). Catalysed by L-amino-acid oxidase: 102345877, 102355982, 102367420.
  3,4-Dihydroxyphenylacetaldehyde <=> 3,4-Dihydroxyphenylacetate. 3,4-Dihydroxyphenylacetaldehyde + NAD+ + H2O <=> 3,4-Dihydroxyphenylacetate + NADH + H+ (R03300, EC 1.2.1.5). Catalysed by aldehyde dehydrogenase (NAD(P)+): ALDH3B1.
  3,4-Dihydroxyphenylacetaldehyde <=> 3,4-Dihydroxyphenylacetate. 3,4-Dihydroxyphenylacetaldehyde + NADP+ + H2O <=> 3,4-Dihydroxyphenylacetate + NADPH + H+ (R03302, EC 1.2.1.5). Catalysed by aldehyde dehydrogenase (NAD(P)+): ALDH3B1.
  L-Formylkynurenine <=> Formylanthranilate. L-Formylkynurenine + H2O <=> Formylanthranilate + L-Alanine (R03936, EC 3.7.1.3). Catalysed by kynureninase: KYNU.
  Formylanthranilate <=> Anthranilate. Formylanthranilate + H2O <=> Formate + Anthranilate (R00988, EC 3.5.1.9). Catalysed by arylformamidase: AFMID.
  Anthranilate <=> L-Kynurenine. L-Kynurenine + H2O <=> Anthranilate + L-Alanine (R00987, EC 3.7.1.3). Catalysed by kynureninase: KYNU.
  L-Kynurenine <=> 4-(2-Aminophenyl)-2,4-dioxobutanoate. L-Kynurenine + 2-Oxoglutarate <=> 4-(2-Aminophenyl)-2,4-dioxobutanoate + L-Glutamate (R01956, EC 2.6.1.7). Catalysed by kynurenine---oxoglutarate transaminase / cysteine-S-conjugate beta-lyase / glutamine---phenylpyruvate transaminase: KYAT1, KYAT3; kynurenine/2-aminoadipate aminotransferase: AADAT.
  3-Hydroxyanthranilate <=> Cinnavalininate. 2 3-Hydroxyanthranilate + 4 Oxygen <=> Cinnavalininate + 2 Superoxide + 2 Hydrogen peroxide + 2 H+ (R02670, EC 1.11.1.6). Catalysed by catalase: CAT.
  Nicotinate D-ribonucleotide <=> Nicotinate. Nicotinate D-ribonucleotide + Diphosphate + ADP + Orthophosphate <=> Nicotinate + 5-Phospho-alpha-D-ribose 1-diphosphate + ATP + H2O + H+ (R01724, EC 6.3.4.21). Catalysed by nicotinate phosphoribosyltransferase: NAPRT (102365894).
  1-Methylnicotinamide <=> N1-Methyl-4-pyridone-5-carboxamide. 1-Methylnicotinamide + Oxygen + H2O <=> N1-Methyl-4-pyridone-5-carboxamide + Hydrogen peroxide + H+ (R04085, EC 1.2.3.1). Catalysed by aldehyde oxidase: AOX1, 102358967.
  1-Methylnicotinamide <=> N1-Methyl-2-pyridone-5-carboxamide. 1-Methylnicotinamide + Oxygen + H2O <=> N1-Methyl-2-pyridone-5-carboxamide + Hydrogen peroxide + H+ (R08408, EC 1.2.3.1). Catalysed by aldehyde oxidase: AOX1, 102358967.
  Nicotinate D-ribonucleotide <=> Deamino-NAD+. Deamino-NAD+ + H2O <=> AMP + Nicotinate D-ribonucleotide (R03004, EC 3.6.1.22, 3.6.1.9). Catalysed by ectonucleotide pyrophosphatase/phosphodiesterase family member 1/3: ENPP3, ENPP1; NAD+ diphosphatase: NUDT12 (102347702), NUDT13 (102362703).
  Nicotinate D-ribonucleotide <=> Nicotinate D-ribonucleoside. Nicotinate D-ribonucleotide + H2O <=> Nicotinate D-ribonucleoside + Orthophosphate (R03346, EC 3.1.3.5). Catalysed by 5'-nucleotidase: NT5M; 5'-nucleotidase: NT5E.
  Nicotinate D-ribonucleotide <=> Nicotinate D-ribonucleoside. Nicotinate D-ribonucleotide + ADP <=> Nicotinate D-ribonucleoside + ATP (R03347, EC 2.7.1.173). Catalysed by nicotinamide/nicotinate riboside kinase: NMRK1 (102346228), MIBP2 (102356827), NMRK2 (102366612).
  NAD+ <=> Nicotinamide. NAD+ + H2O <=> Nicotinamide + ADP-ribose (R00102, EC 3.2.2.6). Catalysed by ADP-ribosyl cyclase 1: 102364780, 106706579; NAD(+) hydrolase SARM1: SARM1 (102363723).
  NAD+ <=> NADP+. ATP + NAD+ <=> ADP + NADP+ (R00104, EC 2.7.1.23). Catalysed by NAD+ kinase: NADK2 (102355852), NADKB (102360556), NADKA (106705106).
  NAD+ <=> Nicotinamide. NAD+ + Histone N6-acetyl-L-lysine + H2O <=> Nicotinamide + Histone-L-lysine + O-Acetyl-ADP-ribose + H+ (R10633, EC 2.3.1.286). Catalysed by NAD-dependent protein deacetylase sirtuin 1: SIRT1 (102348704); NAD-dependent protein deacetylase sirtuin 2: SIRT2 (102353165); NAD-dependent protein deacetylase sirtuin 3: SIRT3 (102363985), SI:DKEY-103I16.6 (102364335); NAD-dependent protein deacetylase/lipoamidase sirtuin 4: SIRT4 (102360444); NAD-dependent protein deacetylase sirtuin 5: SIRT5 (102346114); NAD-dependent protein deacetylase sirtuin 6: SIRT6 (102364810); NAD-dependent protein deacetylase sirtuin 7: SIRT7 (102361134).
  NAD+ <=> Nicotinamide. NAD+ + Protein N6-acetyl-L-lysine + H2O <=> Nicotinamide + Protein lysine + O-Acetyl-ADP-ribose + H+ (R10634, EC 2.3.1.286). Catalysed by NAD-dependent protein deacetylase sirtuin 1: SIRT1; NAD-dependent protein deacetylase sirtuin 2: SIRT2; NAD-dependent protein deacetylase sirtuin 3: SIRT3, SI:DKEY-103I16.6; NAD-dependent protein deacetylase/lipoamidase sirtuin 4: SIRT4; NAD-dependent protein deacetylase sirtuin 5: SIRT5; NAD-dependent protein deacetylase sirtuin 6: SIRT6; NAD-dependent protein deacetylase sirtuin 7: SIRT7.
  NAD+ <=> NADP+. NADPH + NAD+ + H+ <=> NADP+ + NADH + H+ (R13176, EC 7.1.1.1). Catalysed by proton-translocating NAD(P)+ transhydrogenase: NNT2 (102354703).
  dGDP <=> dGTP. dGTP + Pyruvate <=> dGDP + Phosphoenolpyruvate (R01858, EC 2.7.1.40). Catalysed by pyruvate kinase: PKM; pyruvate kinase isozymes R/L: PKLR.
  dGDP <=> dGMP. ATP + dGMP <=> ADP + dGDP (R02090, EC 2.7.4.8). Catalysed by guanylate kinase: GUK1A.
  dCDP <=> dCMP. ATP + dCMP <=> ADP + dCDP (R01665, EC 2.7.4.14). Catalysed by UMP-CMP kinase: CMPK1; UMP-CMP kinase 2, mitochondrial: CMPK2.
  dCDP <=> dCMP. dCDP + H2O <=> dCMP + Orthophosphate (R01667, EC 3.6.1.12). Catalysed by dCTP diphosphatase: DCTPP1.
  Links Enzyme N6-(lipoyl)lysine + 4-Methyl-2-oxopentanoate and [Dihydrolipoyllysine-residue (2-methylpropanoyl)transferase] S-(3-methylbutanoyl)dihydrolipoyllysine. 4-Methyl-2-oxopentanoate + Enzyme N6-(lipoyl)lysine <=> [Dihydrolipoyllysine-residue (2-methylpropanoyl)transferase] S-(3-methylbutanoyl)dihydrolipoyllysine + CO2 (R01702, EC 1.2.4.4). Catalysed by 2-oxoisovalerate dehydrogenase E1 component subunit alpha: BCKDHA; 2-oxoisovalerate dehydrogenase E1 component subunit beta: BCKDHB.
  L-Arginine <=> N(omega)-Hydroxyarginine. L-Arginine + Oxygen + NADPH + H+ <=> N(omega)-Hydroxyarginine + NADP+ + H2O (R00558, EC 1.14.13.39). Catalysed by nitric-oxide synthase, brain: NOS1 (102348281); nitric-oxide synthase, inducible: NOS2B (102354990).
  N(omega)-Hydroxyarginine <=> Nitric oxide. NADPH + 2 N(omega)-Hydroxyarginine + 2 Oxygen + H+ <=> NADP+ + 2 Nitric oxide + 2 L-Citrulline + 2 H2O (R00111, EC 1.14.13.39). Catalysed by nitric-oxide synthase, brain: NOS1; nitric-oxide synthase, inducible: NOS2B.
  4-Guanidinobutanoate <=> 4-Aminobutanoate. L-Arginine + 4-Aminobutanoate <=> L-Ornithine + 4-Guanidinobutanoate (R01989, EC 2.1.4.1). Catalysed by glycine amidinotransferase: GATM.
  4-Aminobutanoate <=> Homocarnosine. Homocarnosine + H2O <=> 4-Aminobutanoate + L-Histidine (R01992, EC 3.4.13.18). Catalysed by cytosolic nonspecific dipeptidase: CNDP2.
  4-Guanidinobutanoate <=> 4-Aminobutanoate. 4-Guanidinobutanoate + H2O <=> 4-Aminobutanoate + Urea (R01990, EC 3.5.3.7). Catalysed by taurocyamine/4-guanidinobutanoate/3-guanidinopropanoate hydrolase: AGMAT (102355891).
  D-Arginine <=> 5-Guanidino-2-oxopentanoate. D-Arginine + H2O + Oxygen <=> 5-Guanidino-2-oxopentanoate + Ammonia + Hydrogen peroxide (R02923, EC 1.4.3.3). Catalysed by D-amino-acid oxidase: DAO.
  L-Citrulline <=> L-Arginine. 2 L-Arginine + 4 Oxygen + 3 NADPH + 3 H+ <=> 2 Nitric oxide + 2 L-Citrulline + 3 NADP+ + 4 H2O (R00557, EC 1.14.13.39). Catalysed by nitric-oxide synthase, brain: NOS1; nitric-oxide synthase, inducible: NOS2B.
  Pyridoxal phosphate <=> Pyridoxamine phosphate. Pyridoxamine phosphate + H2O + Oxygen <=> Pyridoxal phosphate + Ammonia + Hydrogen peroxide (R00277, EC 1.4.3.5). Catalysed by pyridoxamine 5'-phosphate oxidase: PNPO.
  Pyridoxamine phosphate <=> Pyridoxamine. ATP + Pyridoxamine <=> ADP + Pyridoxamine phosphate (R02493, EC 2.7.1.35). Catalysed by pyridoxine kinase: PDXK.
  Pyridoxamine phosphate <=> Pyridoxamine. Pyridoxamine + Orthophosphate <=> Pyridoxamine phosphate + H2O (R02494, EC 3.1.3.74). Catalysed by pyridoxal phosphatase: PDXP; pyridoxal phosphate phosphatase PHOSPHO2: PHOSPHO2.
  D-Gluconic acid <=> D-Glucono-1,5-lactone. D-Glucono-1,5-lactone + H2O <=> D-Gluconic acid (R01519, EC 3.1.1.17). Catalysed by gluconolactonase: RGN.
  D-Gluconic acid <=> 6-Phospho-D-gluconate. ATP + D-Gluconic acid <=> ADP + 6-Phospho-D-gluconate (R01737, EC 2.7.1.12). Catalysed by gluconokinase: IDNK (102346779).
  Tryptamine <=> Indole-3-acetaldehyde. Tryptamine + H2O + Oxygen <=> Indole-3-acetaldehyde + Ammonia + Hydrogen peroxide (R02173, EC 1.4.3.22, 1.4.3.4). Catalysed by monoamine oxidase: 102349352, MAOA, 102352327, SI:CH211-127I16.2; diamine oxidase: AOC1 (102354448).
  Pregnenolone <=> 3beta-Hydroxypregn-5-en-20-one sulfate. Pregnenolone + Sulfate <=> 3beta-Hydroxypregn-5-en-20-one sulfate + H2O (R08942, EC 3.1.6.2). Catalysed by steryl-sulfatase: STS.
  Pregnenolone <=> 3beta-Hydroxypregn-5-en-20-one sulfate. Pregnenolone + 3'-Phosphoadenylyl sulfate <=> 3beta-Hydroxypregn-5-en-20-one sulfate + Adenosine 3',5'-bisphosphate (R08978, EC 2.8.2.2). Catalysed by alcohol sulfotransferase: 102363673, SULT2B1.
  Androstenedione <=> 11beta-Hydroxyandrost-4-ene-3,17-dione. 2 Reduced adrenal ferredoxin + Androstenedione + Oxygen + 2 H+ <=> 11beta-Hydroxyandrost-4-ene-3,17-dione + 2 Oxidized adrenal ferredoxin + H2O (R02725, EC 1.14.15.4). Catalysed by steroid 11beta-monooxygenase: 102345423.
  11beta-Hydroxyandrost-4-ene-3,17-dione <=> Adrenosterone. 11beta-Hydroxyandrost-4-ene-3,17-dione + NADP+ <=> Adrenosterone + NADPH + H+ (R04758, EC 1.1.1.146). Catalysed by corticosteroid 11-beta-dehydrogenase isozyme 1: HSD11B1, HSD11B1LA.
  Androstenedione <=> 5alpha-Androstane-3,17-dione. 5alpha-Androstane-3,17-dione + NADP+ <=> Androstenedione + NADPH + H+ (R10242, EC 1.3.1.22). Catalysed by 3-oxo-5-alpha-steroid 4-dehydrogenase 1: SRD5A1; 3-oxo-5-alpha-steroid 4-dehydrogenase 2: SRD5A2A; 3-oxo-5-alpha-steroid 4-dehydrogenase 3 / polyprenol reductase: SRD5A3.
  5alpha-Androstane-3,17-dione <=> Dihydrotestosterone. 5alpha-Androstane-3,17-dione + NADPH + H+ <=> Dihydrotestosterone + NADP+ (R13220, EC 1.1.1.64). Catalysed by testosterone 17beta-dehydrogenase (NADP+): HSD17B3.
  Androsterone <=> 5alpha-Androstane-3,17-dione. Androsterone + NAD+ <=> 5alpha-Androstane-3,17-dione + NADH + H+ (R02476, EC 1.1.1.-). Catalysed by 11-cis-retinol dehydrogenase / 3alpha-hydroxysteroid dehydrogenase: RDH5.
  Androsterone <=> Androsterone glucuronide. Androsterone + UDP-glucuronate <=> Androsterone glucuronide + UDP (R02478, EC 2.4.1.17). Catalysed by glucuronosyltransferase: 102346260, 102355099, 102355362, UGT1A1.
  Progesterone <=> 5beta-Pregnane-3,20-dione. 5beta-Pregnane-3,20-dione + Acceptor <=> Progesterone + Reduced acceptor (R02215, EC 1.3.99.6). Catalysed by 3-oxo-5-beta-steroid 4-dehydrogenase: AKR1D1.
  Progesterone <=> 11beta-Hydroxyprogesterone. Progesterone + 2 Reduced ferredoxin + Oxygen + 2 H+ <=> 11beta-Hydroxyprogesterone + 2 Oxidized ferredoxin + H2O (R02218, EC 1.14.15.4). Catalysed by steroid 11beta-monooxygenase: 102345423.
  11beta-Hydroxyprogesterone <=> Corticosterone. 11beta-Hydroxyprogesterone + [Reduced NADPH---hemoprotein reductase] + Oxygen <=> Corticosterone + [Oxidized NADPH---hemoprotein reductase] + H2O (R03849, EC 1.14.14.16). Catalysed by steroid 21-monooxygenase: CYP21A2.
